Nitrogen cycle - Acinetobacter baumannii MDR-ZJ06
KEGG pathway abz01310
Organism: Acinetobacter baumannii MDR-ZJ06 (Prokaryotes > Bacteria > other Gammaproteobacteria > Acinetobacter)
Genes are placed on KEGG's reference pathway by orthology. The organism may not use every step.
Class: Pathway map

This map is essentially the same as map00910 Nitrogen metabolism, but an emphasis here is how chemical compounds are transformed as a biogeochemical cycle and how different microorganisms are involved in specific transformation processes represented by KEGG module M numbers. They include: nitrogen fixation of converting atmospheric nitrogen to ammonia by diazotrophs, such as Rhizobium and Klebsiella, nitrification or oxidation of ammonia to nitrite and nitrate by denitrifying bacteria, such as Nitrosospira, denitrification or reduction of nitrate ultimately to molecular nitrogen by denitrifying bacteria, such as Pseudomonas, dissimilatory nitrate reduction from nitrate to ammonia by many bacteria including Enterobacteria, and annamox or anaerobic ammonium oxidation for conversion of nitrite and ammonium ion directly to molecular nitrogen by certain Planctomycetota. In the nitrogen cycle, eukaryotes are involved only in the energy-consuming assimilatory nitrate reduction. More details of organism groups responsible for each transformation step can be viewed from Taxonomy mapping.

Assimilatory nitrate reduction, nitrate => ammonia (module M00531, partly present)
Step 1: Nitrate => Nitrite. Nitrite + Acceptor + H2O <=> Nitrate + Reduced acceptor (R00798, EC 1.7.99.-). Catalysed by assimilatory nitrate reductase catalytic subunit: ABZJ_02310.
Step 2: Nitrite => Ammonia. Ammonia + 3 NAD+ + 2 H2O <=> Nitrite + 3 NADH + 3 H+ (R00787, EC 1.7.1.15, 1.7.1.4). Catalysed by nitrite reductase (NADH) large subunit: ABZJ_02312; nitrite reductase [NAD(P)H] large subunit: ABZJ_02311. Alternatively: Ammonia + 3 NADP+ + 2 H2O <=> Nitrite + 3 NADPH + 3 H+ (R00789, EC 1.7.1.4). Catalysed by nitrite reductase [NAD(P)H] large subunit: ABZJ_02311.
